One subsystem of 487514.18 (emmamglass/ProbioticsAndWomensHealth), a genome-scale metabolic model of Mycobacterium kyorinense: 43 reactions and 97 genes.
The model file names no subsystems; reactions are grouped by the subsystem or pathway that their identifiers have in BiGG, VMH, KEGG or MetaCyc, so a group may be only a fragment of its pathway.
Identifiers like bfz:BAU07_12970 are KEGG genes, often of other species, which seem to stand in for this genome's matching genes.

1. Acyl-Coenzyme A Ligase, EC 6.2.1.3
   ATP + Palmitate + CoA → PPi + AMP + Palmitoyl-CoA + H+  (cytosol)
   Genes: bfz:BAU07_12970 or halm:FCF25_08255 or asoc:CB4_03370 or noa:BKM31_00340 or vei:Veis_3874 or bri:FDF13_10480 or azm:DM194_20050 or pdx:Psed_5624 or mxe:MYXE_21620 or reh:H16_A1295 or mhas:MHAS_00811 or mgi:Mflv_0027 or mxe:MYXE_28030 or mrh:MycrhN_6192 or bur:Bcep18194_C6739 or mpa:MAP_3601 or bxe:Bxe_C0867 or mnv:MNVI_10340 or pcay:FRD00_02415 or aym:YM304_41890 or mnv:MNVI_19610 or svt:SVTN_28845 or salu:DC74_6847 or asoc:CB4_02826 or mxe:MYXE_46710 or acta:C1701_02125 or pset:THL1_3625 or mmi:MMAR_1948 or cpau:EHF44_07285 or pchi:PC41400_07750 or sma:SAVERM_377 or rca:Rcas_1775 or cai:Caci_4379 or mva:Mvan_0943 or rme:Rmet_2525 or bli:BL01325 or aoi:AORI_6599

2. (3R)-3-Hydroxypalmitoyl-[acyl-carrier-protein]:NADP+ oxidoreductase, EC 1.1.1.100, 2.3.1.85, 2.3.1.86
   R-3-hydroxypalmitoyl-acyl-carrierprotein- + NADP + 2 H+ ⇌ 3-oxohexadecanoyl-acp + NADPH  (cytosol)
   Genes: span:AWL63_19870 or mgi:Mflv_2071 or svc:STVA_00600 or mxe:MYXE_17540 or msa:Mycsm_04166 or pdq:CL55_00002190 or bkw:BkAM31D_13130 or cgd:CR3_3732 or pacr:FXN63_23980 or mid:MIP_01089 or dwd:DSCW_59070 or plh:VT85_12075 or mxe:MYXE_16950 or sacg:FDZ84_06455 or mnv:MNVI_09780 or hal:VNG_1341G or mnv:MNVI_09930 or rer:RER_51740 or mjd:JDM601_3595 or dwd:DSCW_59060 or mrh:MycrhN_6250 or nag:AArcMg_0838 or ndk:I601_0570 or elq:Ga0102493_112851 or mnv:MNVI_20020 or mxe:MYXE_16800 or hym:N008_14045 or mvz:myaer102_46110 or bja:bll1230 or rbl:B6K69_01760 or mnv:MNVI_06170 or pyg:AWM70_19180 or mnv:MNVI_12400 or amd:AMED_4941 or pko:PKOR_18575 or aef:GEV26_09425 or brw:GOP56_10450 or mpa:MAP_1707 or mno:Mnod_3437 or nas:GCU68_18695 or aba:Acid345_0265 or ami:Amir_4113 or mkn:MKAN_15770 or cthm:CFE_0983 or pleo:OHA_1_00426 or sma:SAVERM_7259

3. 3-oxoacyl-[acyl-carrier-protein] synthase, EC 2.3.1.179, 2.3.1.180, 2.3.1.41
   Myristoyl-ACP + Malonyl-acyl-carrierprotein- ⇌ ACP + CO2 + 3-oxohexadecanoyl-acp  (cytosol)
   Genes: mxe:MYXE_17540 or msm:MSMEG_1204 or mtj:J112_20430

4. Acetoacetyl-[Acyl-Carrier Protein] Synthase, EC 2.3.1.179, 2.3.1.180, 2.3.1.41
   Acetyl-ACP + Malonyl-acyl-carrierprotein- ⇌ CO2 + Acetoacetyl-ACP + ACP  (cytosol)
   Genes: mxe:MYXE_17540 or msm:MSMEG_1204 or mtj:J112_20430

5. (3R)-3-Hydroxybutanoyl-[acyl-carrier protein]:NADP+ oxidoreductase, EC 1.1.1.100, 2.3.1.85, 2.3.1.86
   (R)-3-Hydroxybutanoyl-[acyl-carrier protein] + NADP ⇌ Acetoacetyl-ACP + NADPH  (cytosol)
   Genes: span:AWL63_19870 or mgi:Mflv_2071 or svc:STVA_00600 or mxe:MYXE_17540 or msa:Mycsm_04166 or pdq:CL55_00002190 or bkw:BkAM31D_13130 or cgd:CR3_3732 or pacr:FXN63_23980 or mid:MIP_01089 or dwd:DSCW_59070 or plh:VT85_12075 or mxe:MYXE_16950 or sacg:FDZ84_06455 or mnv:MNVI_09780 or hal:VNG_1341G or mnv:MNVI_09930 or rer:RER_51740 or mjd:JDM601_3595 or dwd:DSCW_59060 or mrh:MycrhN_6250 or nag:AArcMg_0838 or ndk:I601_0570 or elq:Ga0102493_112851 or mnv:MNVI_20020 or mxe:MYXE_16800 or hym:N008_14045 or mvz:myaer102_46110 or bja:bll1230 or rbl:B6K69_01760 or mnv:MNVI_06170 or pyg:AWM70_19180 or mnv:MNVI_12400 or amd:AMED_4941 or pko:PKOR_18575 or aef:GEV26_09425 or brw:GOP56_10450 or mpa:MAP_1707 or mno:Mnod_3437 or nas:GCU68_18695 or aba:Acid345_0265 or ami:Amir_4113 or mkn:MKAN_15770 or cthm:CFE_0983 or pleo:OHA_1_00426 or sma:SAVERM_7259

6. 3-Oxoacyl-[Acyl-Carrier-Protein] Synthase Homolog, EC 2.3.1.-, 2.3.1.179, 2.3.1.41
   hexadecanoyl-acp + H+ + Malonyl-acyl-carrierprotein- ⇌ 3-Oxostearoyl-[acp] + CO2 + ACP  (cytosol)
   Genes: mxe:MYXE_17540 or msm:MSMEG_1204 or mtj:J112_20430

7. Beta-Ketoacyl-Acp Synthetase, EC 2.3.1.179, 2.3.1.180, 2.3.1.41
   Dodecanoyl-ACP + Malonyl-acyl-carrierprotein- ⇌ CO2 + 3-oxotetradecanoyl-acp + ACP  (cytosol)
   Genes: mxe:MYXE_17540 or msm:MSMEG_1204 or mtj:J112_20430

8. 3-Oxo-Meristoyl-[Acyl-Carrier Protein] Reductase, EC 1.1.1.100, 2.3.1.85, 2.3.1.86
   HMA + NADP ⇌ 3-oxotetradecanoyl-acp + NADPH  (cytosol)
   Genes: span:AWL63_19870 or mgi:Mflv_2071 or svc:STVA_00600 or mxe:MYXE_17540 or msa:Mycsm_04166 or pdq:CL55_00002190 or bkw:BkAM31D_13130 or cgd:CR3_3732 or pacr:FXN63_23980 or mid:MIP_01089 or dwd:DSCW_59070 or plh:VT85_12075 or mxe:MYXE_16950 or sacg:FDZ84_06455 or mnv:MNVI_09780 or hal:VNG_1341G or mnv:MNVI_09930 or rer:RER_51740 or mjd:JDM601_3595 or dwd:DSCW_59060 or mrh:MycrhN_6250 or nag:AArcMg_0838 or ndk:I601_0570 or elq:Ga0102493_112851 or mnv:MNVI_20020 or mxe:MYXE_16800 or hym:N008_14045 or mvz:myaer102_46110 or bja:bll1230 or rbl:B6K69_01760 or mnv:MNVI_06170 or pyg:AWM70_19180 or mnv:MNVI_12400 or amd:AMED_4941 or pko:PKOR_18575 or aef:GEV26_09425 or brw:GOP56_10450 or mpa:MAP_1707 or mno:Mnod_3437 or nas:GCU68_18695 or aba:Acid345_0265 or ami:Amir_4113 or mkn:MKAN_15770 or cthm:CFE_0983 or pleo:OHA_1_00426 or sma:SAVERM_7259

9. 3-oxo-dodecanoyl-[acyl-carrier protein] synthase, EC 2.3.1.179, 2.3.1.180, 2.3.1.41
   Decanoyl-ACP + Malonyl-acyl-carrierprotein- ⇌ CO2 + 3-oxododecanoyl-acp + ACP  (cytosol)
   Genes: mxe:MYXE_17540 or msm:MSMEG_1204 or mtj:J112_20430

10. 3-Oxo-Dodecanoyl-[Acyl-Carrier Protein] Reductase, EC 1.1.1.100, 2.3.1.85, 2.3.1.86
   D-3-Hydroxydodecanoyl-[acp] + NADP ⇌ 3-oxododecanoyl-acp + NADPH  (cytosol)
   Genes: span:AWL63_19870 or mgi:Mflv_2071 or svc:STVA_00600 or mxe:MYXE_17540 or msa:Mycsm_04166 or pdq:CL55_00002190 or bkw:BkAM31D_13130 or cgd:CR3_3732 or pacr:FXN63_23980 or mid:MIP_01089 or dwd:DSCW_59070 or plh:VT85_12075 or mxe:MYXE_16950 or sacg:FDZ84_06455 or mnv:MNVI_09780 or hal:VNG_1341G or mnv:MNVI_09930 or rer:RER_51740 or mjd:JDM601_3595 or dwd:DSCW_59060 or mrh:MycrhN_6250 or nag:AArcMg_0838 or ndk:I601_0570 or elq:Ga0102493_112851 or mnv:MNVI_20020 or mxe:MYXE_16800 or hym:N008_14045 or mvz:myaer102_46110 or bja:bll1230 or rbl:B6K69_01760 or mnv:MNVI_06170 or pyg:AWM70_19180 or mnv:MNVI_12400 or amd:AMED_4941 or pko:PKOR_18575 or aef:GEV26_09425 or brw:GOP56_10450 or mpa:MAP_1707 or mno:Mnod_3437 or nas:GCU68_18695 or aba:Acid345_0265 or ami:Amir_4113 or mkn:MKAN_15770 or cthm:CFE_0983 or pleo:OHA_1_00426 or sma:SAVERM_7259

11. FabD, EC 2.3.1.39, 2.3.1.85, 2.3.1.86
   H+ + Malonyl-CoA + ACP ⇌ CoA + Malonyl-acyl-carrierprotein-  (cytosol)
   Genes: mxe:MYXE_17540 or mce:MCAN_06481 or mnv:MNVI_45130 or nno:NONO_c04040

12. 3-oxo-decanoyl-[acyl-carrier protein] synthase, EC 2.3.1.179, 2.3.1.180, 2.3.1.41
   Octanoyl-ACP + Malonyl-acyl-carrierprotein- ⇌ CO2 + 3-oxodecanoyl-acp + ACP  (cytosol)
   Genes: mxe:MYXE_17540 or msm:MSMEG_1204 or mtj:J112_20430

13. (3R)-3-Hydroxydecanoyl-[acyl-carrier-protein]:NADP+ oxidoreductase, EC 1.1.1.100, 2.3.1.85, 2.3.1.86
   (R)-3-Hydroxydecanoyl-[acyl-carrier protein] + NADP ⇌ 3-oxodecanoyl-acp + NADPH + H+  (cytosol)
   Genes: span:AWL63_19870 or mgi:Mflv_2071 or svc:STVA_00600 or mxe:MYXE_17540 or msa:Mycsm_04166 or pdq:CL55_00002190 or bkw:BkAM31D_13130 or cgd:CR3_3732 or pacr:FXN63_23980 or mid:MIP_01089 or dwd:DSCW_59070 or plh:VT85_12075 or mxe:MYXE_16950 or sacg:FDZ84_06455 or mnv:MNVI_09780 or hal:VNG_1341G or mnv:MNVI_09930 or rer:RER_51740 or mjd:JDM601_3595 or dwd:DSCW_59060 or mrh:MycrhN_6250 or nag:AArcMg_0838 or ndk:I601_0570 or elq:Ga0102493_112851 or mnv:MNVI_20020 or mxe:MYXE_16800 or hym:N008_14045 or mvz:myaer102_46110 or bja:bll1230 or rbl:B6K69_01760 or mnv:MNVI_06170 or pyg:AWM70_19180 or mnv:MNVI_12400 or amd:AMED_4941 or pko:PKOR_18575 or aef:GEV26_09425 or brw:GOP56_10450 or mpa:MAP_1707 or mno:Mnod_3437 or nas:GCU68_18695 or aba:Acid345_0265 or ami:Amir_4113 or mkn:MKAN_15770 or cthm:CFE_0983 or pleo:OHA_1_00426 or sma:SAVERM_7259

14. 3-oxoacyl-[acyl-carrier-protein] synthase III, beta-ketoacyl-ACP synthase III / 3-ketoacyl-acyl carrier protein synthase III (KAS III), EC 2.3.1.179, 2.3.1.180, 2.3.1.38
   Acetyl-CoA + ACP ⇌ CoA + Acetyl-ACP  (cytosol)
   Genes: mxe:MYXE_17540

15. 3-oxo-hexanoyl-[acyl-carrier protein] synthase, EC 2.3.1.179, 2.3.1.180, 2.3.1.41
   Butyryl-ACP + Malonyl-acyl-carrierprotein- ⇌ CO2 + 3-Oxohexanoyl-[acp] + ACP  (cytosol)
   Genes: mxe:MYXE_17540 or msm:MSMEG_1204 or mtj:J112_20430

16. 3-Hydroxyhexanoyl-[Acyl-Carrier Protein] Reductase, EC 1.1.1.100, 2.3.1.85, 2.3.1.86
   D-3-Hydroxyhexanoyl-[acp] + NADP ⇌ 3-Oxohexanoyl-[acp] + NADPH  (cytosol)
   Genes: span:AWL63_19870 or mgi:Mflv_2071 or svc:STVA_00600 or mxe:MYXE_17540 or msa:Mycsm_04166 or pdq:CL55_00002190 or bkw:BkAM31D_13130 or cgd:CR3_3732 or pacr:FXN63_23980 or mid:MIP_01089 or dwd:DSCW_59070 or plh:VT85_12075 or mxe:MYXE_16950 or sacg:FDZ84_06455 or mnv:MNVI_09780 or hal:VNG_1341G or mnv:MNVI_09930 or rer:RER_51740 or mjd:JDM601_3595 or dwd:DSCW_59060 or mrh:MycrhN_6250 or nag:AArcMg_0838 or ndk:I601_0570 or elq:Ga0102493_112851 or mnv:MNVI_20020 or mxe:MYXE_16800 or hym:N008_14045 or mvz:myaer102_46110 or bja:bll1230 or rbl:B6K69_01760 or mnv:MNVI_06170 or pyg:AWM70_19180 or mnv:MNVI_12400 or amd:AMED_4941 or pko:PKOR_18575 or aef:GEV26_09425 or brw:GOP56_10450 or mpa:MAP_1707 or mno:Mnod_3437 or nas:GCU68_18695 or aba:Acid345_0265 or ami:Amir_4113 or mkn:MKAN_15770 or cthm:CFE_0983 or pleo:OHA_1_00426 or sma:SAVERM_7259

17. 3-oxo-octanoyl-[acyl-carrier protein] synthase, EC 2.3.1.179, 2.3.1.180, 2.3.1.41
   H+ + Hexanoyl-ACP + Malonyl-acyl-carrierprotein- ⇌ CO2 + 3-oxooctanoyl-acp + ACP  (cytosol)
   Genes: mxe:MYXE_17540 or msm:MSMEG_1204 or mtj:J112_20430

18. (3R)-3-Hydroxyoctanoyl-[acyl-carrier-protein]:NADP+ oxidoreductase, EC 1.1.1.100, 2.3.1.85, 2.3.1.86
   (R)-3-Hydroxyoctanoyl-[acyl-carrier protein] + NADP ⇌ 3-oxooctanoyl-acp + NADPH + H+  (cytosol)
   Genes: span:AWL63_19870 or mgi:Mflv_2071 or svc:STVA_00600 or mxe:MYXE_17540 or msa:Mycsm_04166 or pdq:CL55_00002190 or bkw:BkAM31D_13130 or cgd:CR3_3732 or pacr:FXN63_23980 or mid:MIP_01089 or dwd:DSCW_59070 or plh:VT85_12075 or mxe:MYXE_16950 or sacg:FDZ84_06455 or mnv:MNVI_09780 or hal:VNG_1341G or mnv:MNVI_09930 or rer:RER_51740 or mjd:JDM601_3595 or dwd:DSCW_59060 or mrh:MycrhN_6250 or nag:AArcMg_0838 or ndk:I601_0570 or elq:Ga0102493_112851 or mnv:MNVI_20020 or mxe:MYXE_16800 or hym:N008_14045 or mvz:myaer102_46110 or bja:bll1230 or rbl:B6K69_01760 or mnv:MNVI_06170 or pyg:AWM70_19180 or mnv:MNVI_12400 or amd:AMED_4941 or pko:PKOR_18575 or aef:GEV26_09425 or brw:GOP56_10450 or mpa:MAP_1707 or mno:Mnod_3437 or nas:GCU68_18695 or aba:Acid345_0265 or ami:Amir_4113 or mkn:MKAN_15770 or cthm:CFE_0983 or pleo:OHA_1_00426 or sma:SAVERM_7259

19. Fatty-Acyl-Acp Hydrolase (N-C8:0), EC 3.1.2.-, 3.1.2.14
   H2O + Octanoyl-ACP ⇌ octanoate + H+ + ACP  (cytosol)
   Genes: spdr:G6053_11970

20. Fatty-Acyl-Acp Hydrolase (N-C10:0), EC 3.1.2.-, 3.1.2.14
   H2O + Decanoyl-ACP ⇌ Decanoate + H+ + ACP  (cytosol)
   Genes: spdr:G6053_11970

21. 3.1.2.21-RXN, EC 3.1.2.14
   H2O + Dodecanoyl-ACP ⇌ ddca + H+ + ACP  (cytosol)
   Genes: spdr:G6053_11970

22. Fatty-Acid Synthase, EC 2.3.1.85, 2.3.1.86, 4.2.1.58
   (R)-3-Hydroxyoctanoyl-[acyl-carrier protein] ⇌ (2E)-Octenoyl-[acp] + H2O  (cytosol)
   Genes: mxe:MYXE_17540

23. Trans Oct-2-Enoyl-[Acp] Reductase, EC 1.3.1.9, 2.3.1.86
   Octanoyl-ACP + NAD ⇌ NADH + H+ + (2E)-Octenoyl-[acp]  (cytosol)
   Genes: mxe:MYXE_17540 or ami:Amir_4851

24. Enoyl-[Acyl-Carrier-Protein] Reductase (Nadph) (N-C8:0), EC 1.3.1.10, 1.3.1.39, 2.3.1.85
   NADPH + H+ + (2E)-Octenoyl-[acp] ⇌ NADP + Octanoyl-ACP  (cytosol)
   Genes: ami:Amir_4851

25. Fatty-Acid Synthase, EC 2.3.1.85, 2.3.1.86, 4.2.1.59
   HMA ⇌ (2E)-Tetradecenoyl-[acp] + H2O  (cytosol)
   Genes: mxe:MYXE_17540

26. C-acyltransferase(decarboxylating, oxoacyl- and enoyl-reducing), EC 1.3.1.9, 2.3.1.86
   NAD + Myristoyl-ACP ⇌ NADH + 2 H+ + (2E)-Tetradecenoyl-[acp]  (cytosol)
   Genes: mxe:MYXE_17540 or ami:Amir_4851

27. C-acyltransferase(decarboxylating, oxoacyl- and enoyl-reducing and, EC 1.3.1.10, 2.3.1.85
   NADP + Myristoyl-ACP ⇌ NADPH + 2 H+ + (2E)-Tetradecenoyl-[acp]  (cytosol)
   Genes: ami:Amir_4851

28. Fatty-Acid Synthase, EC 2.3.1.85, 2.3.1.86, 4.2.1.58
   D-3-Hydroxyhexanoyl-[acp] ⇌ H2O + (2E)-Hexenoyl-[acp]  (cytosol)
   Genes: mxe:MYXE_17540

29. Trans Hex-2-Enoyl-[Acp]-Reductase, EC 1.3.1.9, 2.3.1.86
   Hexanoyl-ACP + NAD ⇌ (2E)-Hexenoyl-[acp] + NADH + H+  (cytosol)
   Genes: mxe:MYXE_17540 or ami:Amir_4851

30. Enoyl-[Acyl-Carrier-Protein] Reductase (Nadph) (N-C6:0), EC 1.3.1.10, 1.3.1.39, 2.3.1.85
   NADPH + H+ + (2E)-Hexenoyl-[acp] ⇌ NADP + Hexanoyl-ACP  (cytosol)
   Genes: ami:Amir_4851

31. Fatty-Acid Synthase, EC 2.3.1.85, 2.3.1.86, 4.2.1.61
   2 H+ + R-3-hydroxypalmitoyl-acyl-carrierprotein- ⇌ H2O + (2E)-Hexadecenoyl-[acp]  (cytosol)
   Genes: mxe:MYXE_17540

32. 2enoyl-acp reductase (c16:0), EC 1.3.1.9, 2.3.1.86
   NAD + hexadecanoyl-acp ⇌ (2E)-Hexadecenoyl-[acp] + NADH + H+  (cytosol)
   Genes: mxe:MYXE_17540 or ami:Amir_4851

33. Hexadecanoyl-[Acyl-Carrier Protein:Malonyl-Coa, EC 1.3.1.10, 2.3.1.85
   NADPH + H+ + (2E)-Hexadecenoyl-[acp] ⇌ NADP + hexadecanoyl-acp  (cytosol)
   Genes: ami:Amir_4851

34. Fatty-Acid Synthase, EC 2.3.1.85, 2.3.1.86, 4.2.1.58
   (R)-3-Hydroxydecanoyl-[acyl-carrier protein] ⇌ H2O + H+ + (2E)-Decenoyl-[acp]  (cytosol)
   Genes: mxe:MYXE_17540

35. 2enoyl-acp reductase (c10:0), EC 1.3.1.9, 2.3.1.86
   Decanoyl-ACP + NAD ⇌ (2E)-Decenoyl-[acp] + NADH + 2 H+  (cytosol)
   Genes: mxe:MYXE_17540 or ami:Amir_4851

36. Enoyl-[Acyl-Carrier-Protein] Reductase (Nadph) (N-C10:0), EC 1.3.1.10, 2.3.1.85
   NADPH + 2 H+ + (2E)-Decenoyl-[acp] ⇌ NADP + Decanoyl-ACP  (cytosol)
   Genes: ami:Amir_4851

37. Crotonoyl-[Acyl-Carrier-Protein] Hydratase, EC 4.2.1.58
   (R)-3-Hydroxybutanoyl-[acyl-carrier protein] ⇌ H2O + But-2-enoyl-[acyl-carrier protein]  (cytosol)
   Genes: mxe:MYXE_17540

38. 2enoyl-acp reductase (c4:0), EC 1.3.1.9, 2.3.1.86
   Butyryl-ACP + NAD ⇌ But-2-enoyl-[acyl-carrier protein] + NADH + 2 H+  (cytosol)
   Genes: mxe:MYXE_17540 or ami:Amir_4851

39. Enoyl-[Acyl-Carrier-Protein] Reductase (Nadph) (N-C4:0), EC 1.3.1.10
   NADPH + 2 H+ + But-2-enoyl-[acyl-carrier protein] ⇌ NADP + Butyryl-ACP  (cytosol)
   Genes: ami:Amir_4851

40. Fatty-Acid Synthase, EC 2.3.1.85, 2.3.1.86, 4.2.1.58
   D-3-Hydroxydodecanoyl-[acp] ⇌ H2O + (2E)-Dodecenoyl-[acp]  (cytosol)
   Genes: mxe:MYXE_17540

41. Trans Dodec-2-Enoyl-[Acp] Reductase, EC 1.3.1.9, 2.3.1.86
   Dodecanoyl-ACP + NAD ⇌ (2E)-Dodecenoyl-[acp] + NADH + 2 H+  (cytosol)
   Genes: mxe:MYXE_17540 or ami:Amir_4851

42. Enoyl-[Acyl-Carrier-Protein] Reductase (Nadph) (N-C12:0), EC 1.3.1.10, 1.3.1.39, 2.3.1.85
   NADPH + 2 H+ + (2E)-Dodecenoyl-[acp] ⇌ NADP + Dodecanoyl-ACP  (cytosol)
   Genes: ami:Amir_4851

43. ACCOACr, EC 6.4.1.2
   ATP + Acetyl-CoA + H2CO3 → ADP + Phosphate + H+ + Malonyl-CoA  (cytosol)
   Genes: mxe:MYXE_36640 or mfj:MFLOJ_00440 or rbm:TEF_07015 or mxe:MYXE_17670 or synr:KR49_04450 or mnv:MNVI_27890 or esj:SJ05684_b54500

Subsystem: Fatty acid biosynthesis